Glycine, serine and threonine metabolism in Coxiella burnetii CbuK_Q154
Subsystem of 434924.5 (emmamglass/Bacterial_Pathogens_GENRE_Database), a genome-scale metabolic model of Coxiella burnetii CbuK_Q154. It holds 17 reactions and 22 genes.
The model file names no subsystems; reactions are grouped by the subsystem or pathway that their identifiers have in BiGG, VMH, KEGG or MetaCyc, so a group may be only a fragment of its pathway.
Gene identifiers with a prefix, such as cbc:CbuK_0275, appear to be sequence matches in KEGG and can belong to other species.

- 3-Phosphoglycerate + NAD ⇌ 3-Phosphonooxypyruvate + NADH + H+ in the cytosol. Phosphoglycerate Dehydrogenase (EC 1.1.1.95), encoded by cbc:CbuK_0275.
- phosphoserine + 2-Oxoglutarate ⇌ L-Glutamate + 3-Phosphonooxypyruvate in the cytosol. 3Php Transaminase (EC 2.6.1.52), encoded by cbc:CbuK_1311.
- ATP + L-Aspartate ⇌ 4-Phospho-L-aspartate + ADP in the cytosol. Aspartate Kinase (EC 2.7.2.4), encoded by cbg:CbuG_0953.
- NADPH + H+ + 4-Phospho-L-aspartate ⇌ L-Aspartate4-semialdehyde + NADP + Phosphate in the cytosol. Aspartate-Semialdehyde Dehydrogenase (EC 1.2.1.11), encoded by cbc:CbuK_0742 or kci:CKCE_0405.
- Ectoine + H2O ⇌ (2S)-2-acetamido-4-aminobutanoate in the cytosol. R09800 (EC 3.5.4.44), encoded by tgl:HFZ77_11085 or mesw:A9K65_031015.
- H2O + (2S)-2-acetamido-4-aminobutanoate ⇌ L-2,4-Diaminobutyrate + Acetate in the cytosol. N2-acetyl-L-2,4-diaminobutanoate amidohydrolase (EC 3.5.1.-, 3.5.1.125), encoded by pbk:Back11_62870 or echi:FKX85_16955.
- NAD + L-Threonine ⇌ NADH + H+ + L-2-Amino-acetoacetate in the cytosol. L-Threonine:NAD+ oxidoreductase (EC 1.1.1.103), encoded by cbu:CBU_0112.
- Acetyl-CoA + Glycine ⇌ L-2-Amino-acetoacetate + CoA in the cytosol. Acetyl-Coa:Glycine C-Acetyltransferase (EC 2.3.1.29), encoded by cbc:CbuK_1940.
- L-Homoserine + ATP → O-Phospho-L-homoserine + ADP + H+ in the cytosol. ATP:L-homoserine O-phosphotransferase (EC 2.7.1.39), encoded by hsw:Hsw_PA0101.
- H2O + phosphoserine → Phosphate + L-Serine in the cytosol. L-O-Phosphoserine phosphohydrolase (EC 3.1.3.3), encoded by cbu:CBU_1730.
- L-Serine + Tetrahydrofolate ⇌ Glycine + 5-10-Methylenetetrahydrofolate + H2O in the cytosol. 5,10-Methylenetetrahydrofolate:glycine hydroxymethyltransferase (EC 2.1.2.1), encoded by cbc:CbuK_1492.
- Lipoylprotein + Glycine + H+ ⇌ S-Aminomethyldihydrolipoylprotein + CO2 in the cytosol. Glycine-Cleavage Complex (Lipoylprotein), Mitochondrial (EC 1.4.4.2), encoded by cbc:CbuK_0295 or cbu:CBU_1714.
- Tetrahydrofolate + S-Aminomethyldihydrolipoylprotein ⇌ Dihydrolipolprotein + NH3 + 5-10-Methylenetetrahydrofolate in the cytosol. S-Aminomethyldihydrolipoylprotein:(6S)-Tetrahydrofolate Aminomethyltransferase (Ammonia-Forming) (EC 2.1.2.10), encoded by nmv:NITMOv2_0944 or cbd:CBUD_0289.
- NAD + Dihydrolipolprotein ⇌ NADH + H+ + Lipoylprotein in the cytosol. dihydrolipoylprotein:NAD+ oxidoreductase (EC 1.8.1.4), encoded by cbc:CbuK_1396.
- CDP-diacylglycerol + L-Serine ⇌ CMP + H+ + ps_BS in the cytosol. Cdp-Diacylglycerol:L-Serine 3-Phosphatidyltransferase (EC 2.7.8.8), encoded by cbd:CBUD_2011.
- L-Serine → NH3 + Pyruvate in the cytosol. L-Serine Ammonia-Lyase (EC 4.2.1.13, 4.3.1.17, 4.3.1.19), encoded by cbc:CbuK_0384.
- L-Serine + Indoleglycerol phosphate ⇌ H2O + L-Tryptophan + Glyceraldehyde3-phosphate in the cytosol. Tryptophan Synthase (EC 4.2.1.20), encoded by cbc:CbuK_1023.